One subsystem of L_acidophilus_NCFM (cumbof/muODE), a genome-scale metabolic model of an organism or community that the file does not name: 16 reactions and 4 genes.

- 2-Oxoglutarate + L-Aspartate <-> Oxaloacetate + L-Glutamate in the cytosol. L-Aspartate:2-oxoglutarate aminotransferase (EC 2.6.1.1, 2.6.1.57, 2.6.1.27), encoded by NC_006814_3_1609 or NC_006814_3_818 or NC_006814_3_893.
- 2-Oxoglutarate + L-Tryptophan <-> L-Glutamate + Indolepyruvate in the cytosol. L-Tryptophan:2-oxoglutarate aminotransferase (EC 2.6.1.1, 2.6.1.57, 2.6.1.27), encoded by NC_006814_3_1609 or NC_006814_3_818 or NC_006814_3_893.
- 2-Oxoglutarate + L-Phenylalanine <-> L-Glutamate + Phenylpyruvate in the cytosol. L-Phenylalanine:2-oxoglutarate aminotransferase (EC 2.6.1.1, 2.6.1.57, 2.6.1.27), encoded by NC_006814_3_1609 or NC_006814_3_818 or NC_006814_3_893.
- 2-Oxoglutarate + L-Tyrosine <-> L-Glutamate + p-hydroxyphenylpyruvate in the cytosol. L-Tyrosine:2-oxoglutarate aminotransferase (EC 2.6.1.1, 2.6.1.57, 2.6.1.27), encoded by NC_006814_3_1609 or NC_006814_3_818 or NC_006814_3_893.
- 2-Oxoglutarate + L-Cysteine <-> L-Glutamate + Mercaptopyruvate in the cytosol. L-Cysteine:2-oxoglutarate aminotransferase (EC 2.6.1.1, 2.6.1.57, 2.6.1.27), encoded by NC_006814_3_1609 or NC_006814_3_818 or NC_006814_3_893.
- 2-Oxoglutarate + L-Cysteate <-> L-Glutamate + 3-Sulfopyruvate in the cytosol. L-Cysteate:2-oxoglutarate aminotransferase (EC 2.6.1.1, 2.6.1.57, 2.6.1.27), encoded by NC_006814_3_1609 or NC_006814_3_818 or NC_006814_3_893.
- 2-Oxoglutarate + 3-Sulfinoalanine <-> L-Glutamate + 3-Sulfinopyruvate in the cytosol. 3-Sulfino-L-alanine:2-oxoglutarate aminotransferase (EC 2.6.1.1, 2.6.1.57, 2.6.1.27), encoded by NC_006814_3_1609 or NC_006814_3_818 or NC_006814_3_893.
- 2-Oxoglutarate + 5-Hydroxy-L-tryptophan <-> L-Glutamate + 5-Hydroxyindolepyruvate in the cytosol. 5-Hydroxy-L-tryptophan:2-oxoglutarate aminotransferase (EC 2.6.1.1, 2.6.1.57, 2.6.1.27), encoded by NC_006814_3_1609 or NC_006814_3_818 or NC_006814_3_893.
- 2-Oxoglutarate + (2S,4R)-2-amino-4-hydroxypentanedioate <-> L-Glutamate + (2R)-2-hydroxy-4-oxopentanedioate in the cytosol. L-erythro-4-Hydroxyglutamate:2-oxoglutarate aminotransferase (EC 2.6.1.1, 2.6.1.57, 2.6.1.27), encoded by NC_006814_3_1609 or NC_006814_3_818 or NC_006814_3_893.
- NAD + HPL <-> H+ + NADH + p-hydroxyphenylpyruvate in the cytosol. 4-hydroxyphenyllactate:NAD+ oxidoreductase (EC 1.1.1.110), encoded by NC_006814_3_55.
- NAD + (R)-3-(4-Hydroxyphenyl)lactate <-> H+ + NADH + p-hydroxyphenylpyruvate in the cytosol. (R)-3-(4-hydroxyphenyl)lactate:NAD+ 2-oxidoreductase (EC 1.1.1.110), encoded by NC_006814_3_55.
- NADP + HPL <-> H+ + NADPH + p-hydroxyphenylpyruvate in the cytosol. 4-Hydroxyphenyllactate:NADP+ oxidoreductase (EC 1.1.1.110), encoded by NC_006814_3_55.
- NADP + (R)-3-(4-Hydroxyphenyl)lactate <-> H+ + NADPH + p-hydroxyphenylpyruvate in the cytosol. (R)-3-(4-hydroxyphenyl)lactate:NADP+ 2-oxidoreductase (EC 1.1.1.110), encoded by NC_006814_3_55.
- NAD + PLCT <-> H+ + NADH + Phenylpyruvate in the cytosol. Phenyllactate:NAD+ oxidoreductase (EC 1.1.1.110), encoded by NC_006814_3_55.
- NADP + PLCT <-> H+ + NADPH + Phenylpyruvate in the cytosol. Phenyllactate:NADP+ oxidoreductase (EC 1.1.1.110), encoded by NC_006814_3_55.
- NAD + Indolelactate <-> H+ + NADH + Indolepyruvate in the cytosol. Indolelactate:NAD+ oxidoreductase (EC 1.1.1.110), encoded by NC_006814_3_55.

Genes: NC_006814_3_1609, NC_006814_3_818, NC_006814_3_893, NC_006814_3_55

Subsystem: PWY-8017-2